Lactobacillus salivarius strain JCM 1042 (Tjmoutinho/Lactobacillus): genome-scale metabolic model of Ligilactobacillus salivarius
File 1624.54.xml in the GitHub repository Tjmoutinho/Lactobacillus.

The model has 1006 reactions, 1082 metabolites and 480 genes. Metabolites by compartment: cytosol 997, extracellular 85.
The model file names no subsystems; reactions are grouped by the subsystem or pathway that their identifiers have in BiGG, VMH, KEGG or MetaCyc, so a group may be only a fragment of its pathway.

Subsystems (reactions, genes):
- Reactions with no subsystem: 274, 200
- Transport: 92, 63
- Exchange and demand reactions: 86, 0
- Purine metabolism: 45, 34
- Pyrimidine metabolism: 40, 34
- Glycolysis / Gluconeogenesis: 22, 27
- Fatty acid biosynthesis: 18, 5
- Glycine, serine and threonine metabolism: 17, 19
- Porphyrin and chlorophyll metabolism: 16, 2
- Amino sugar and nucleotide sugar metabolism: 15, 18
- Pentose phosphate pathway: 14, 13
- Arginine and proline metabolism: 12, 9
- Alanine, aspartate and glutamate metabolism: 12, 15
- Galactose metabolism: 12, 13
- Cysteine and methionine metabolism: 12, 12
- Ubiquinone and other terpenoid-quinone biosynthesis: 12, 6
- Pantothenate and CoA biosynthesis: 11, 6
- Glycerophospholipid metabolism: 10, 9
- One carbon pool by folate: 10, 6
- Propanoate metabolism: 8, 10
- Pentose and glucuronate interconversions: 8, 12
- Primary bile acid biosynthesis: 8, 4
- Pyruvate metabolism: 8, 12
- Fructose and mannose metabolism: 8, 8
- Terpenoid backbone biosynthesis: 8, 8
- Nicotinate and nicotinamide metabolism: 8, 7
- Peptidoglycan biosynthesis: 7, 4
- Streptomycin biosynthesis: 7, 8
- Fatty acid elongation: 7, 1
- Lysine biosynthesis: 7, 4
- Vitamin B6 metabolism: 7, 5
- Folate biosynthesis: 7, 3
- Naphthalene degradation: 7, 3
- Starch and sucrose metabolism: 6, 6
- Anthocyanin biosynthesis: 6, 1
- Valine, leucine and isoleucine degradation: 6, 2
- Thiamine metabolism: 6, 5
- Geraniol degradation: 5, 3
- Glyoxylate and dicarboxylate metabolism: 5, 4
- Glutathione metabolism: 4, 4
- Phenylalanine metabolism: 4, 4
- Atrazine degradation: 4, 3
- Steroid biosynthesis: 4, 1
- Retinol metabolism: 4, 3
- Histidine metabolism: 4, 4
- Methane metabolism: 3, 5
- alpha-Linolenic acid metabolism: 3, 1
- Glycerolipid metabolism: 3, 4
- Taurine and hypotaurine metabolism: 3, 4
- Fatty Acid Degradation: 3, 3
- D-Alanine metabolism: 3, 3
- Phenylalanine, tyrosine and tryptophan biosynthesis: 3, 3
- Drug metabolism - cytochrome P450: 3, 2
- Tryptophan metabolism: 3, 2
- D-Glutamine and D-glutamate metabolism: 3, 3
- Sphingolipid metabolism: 2, 1
- Benzoate degradation: 2, 2
- Limonene and pinene degradation: 2, 1
- glycerol-3-phosphate to cytochrome bo oxidase electron transfer: 2, 1
- beta-Alanine metabolism: 2, 2
- Ascorbate and aldarate metabolism: 2, 2
- Inositol phosphate metabolism: 2, 1
- Riboflavin metabolism: 2, 1
- Carbon fixation in photosynthetic organisms: 2, 2
- Aminobenzoate degradation: 2, 2
- Ether lipid metabolism: 2, 1
- superpathway of chorismate metabolism: 2, 1
- Polycyclic aromatic hydrocarbon degradation: 2, 1
- Lysine degradation: 2, 1
- Chloroalkane and chloroalkene degradation: 2, 2
- Carotenoid biosynthesis: 2, 4
- Glycosphingolipid biosynthesis - ganglio series: 2, 2
- Drug metabolism - other enzymes: 2, 2
- Tyrosine metabolism: 2, 4
- S-adenosyl-L-methionine cycle I: 1, 1
- (aminomethyl)phosphonate degradation: 1, 1
- Phosphonate and phosphinate metabolism: 1, 1
- 2-deoxy-D-glucose 6-phosphate degradation: 1, 1
- pyruvate fermentation to opines: 1, 1
- L-proline biosynthesis II (from arginine): 1, 3
- poly(ribitol phosphate) wall teichoic acid biosynthesis I (B. subtilis): 1, 1
- fructan biosynthesis: 1, 1
- glycerol degradation I: 1, 3
- citrate lyase activation: 1, 1
- Butirosin and neomycin biosynthesis: 1, 1
- Clavulanic acid biosynthesis: 1, 2
- acetyl-CoA fermentation to butanoate II: 1, 1
- Synthesis and degradation of ketone bodies: 1, 1
- Lipoic acid metabolism: 1, 1
- succinoglycan biosynthesis: 1, 1
- Flavone and flavonol biosynthesis: 1, 1
- Butanoate metabolism: 1, 1
- rubber biosynthesis: 1, 1
- Nitrogen metabolism: 1, 1
- sophoraflavanone G biosynthesis: 1, 1
- glycerol degradation V: 1, 3
- heterolactic fermentation: 1, 1
- ATP biosynthesis: 1, 5
- Citrate cycle (TCA cycle): 1, 1
- Lipopolysaccharide biosynthesis: 1, 1
- superpathway of methylglyoxal degradation: 1, 2
- aerobic respiration I (cytochrome c): 1, 3
- lactose degradation II: 1, 1
- Toluene degradation: 1, 1
- Cyanoamino acid metabolism: 1, 1
- Metabolism of xenobiotics by cytochrome P450: 1, 2
- L-methionine salvage from L-homocysteine: 1, 1
- L-lysine biosynthesis V: 1, 1
- Styrene degradation: 1, 1
- C5-Branched dibasic acid metabolism: 1, 1
- sedoheptulose bisphosphate bypass: 1, 3
- Polyketide sugar unit biosynthesis: 1, 1
- pentose phosphate pathway (oxidative branch) I: 1, 1
- 2'-deoxymugineic acid phytosiderophore biosynthesis: 1, 1
- superpathway of pentose and pentitol degradation: 1, 1
- L-leucine degradation I: 1, 0
- superpathway of ergosterol biosynthesis I: 1, 0
- enterobacterial common antigen biosynthesis: 1, 0
- L-isoleucine degradation I: 1, 0

Biomass reaction GramPositiveBiomass auto biomass: 41.2914 ATP + 0.00793966 NAD + 0.00793966 NADP + 0.00793966 CoA + 0.00793966 FAD + 0.00793966 Pyridoxal phosphate + 0.00793966 S-Adenosyl-L-methionine + 0.261005 L-Glutamate + 0.00793966 Heme + 0.00793966 Mn2+ + 0.409331 Glycine + 0.00793966 Zn2+ + 0.267561 L-Alanine + 0.0424026 GTP + 0.323695 L-Lysine + 0.148326 L-Aspartate + 0.00793966 GSH + 0.00793966 Sulfate + 0.193398 L-Arginine + 0.0261242 CTP + 0.261005 L-Glutamine + 0.216753 L-Serine + 0.00793966 TPP + 0.00793966 Cu2+ + 0.113498 L-Methionine + 0.0282247 UTP + 0.00793966 Ca2+ + 0.0544956 L-Tryptophan + 0.176189 L-Phenylalanine + 41.257 H+ + 0.11104 L-Tyrosine + 0.056954 L-Cysteine + 0.00793966 Tetrahydrofolate + 0.00793966 Cl- + 0.34746 L-Leucine + 0.0181159 dATP + 0.00793966 Putrescine + 0.0819482 L-Histidine + 0.161028 L-Proline + 0.148326 L-Asparagine + 0.00793966 Co2+ + 0.307716 L-Valine + 0.186842 L-Threonine + 0.00793966 Calomide + 0.00793966 10-Formyltetrahydrofolate + 0.00793966 K+ + 0.00793966 Riboflavin + 0.0087623 dGTP + 0.00793966 Mg + 0.00793966 Spermidine + 0.270429 L-Isoleucine + 0.00793966 5-Methyltetrahydrofolate + 0.0087623 dCTP + 0.0181159 TTP + 0.00793966 Siroheme + 0.00180606 Bactoprenyl diphosphate + 0.00793966 Fe2+ + 0.00793966 fe3 + 0.00180606 tcam + 0.00793966 ACP + 0.00793966 2-Demethylmenaquinone 8 + 0.00793966 Menaquinone 8 + 0.00858713 phosphatidylethanolamine dioctadecanoyl + 0.00858713 Phosphatidylglycerol dioctadecanoyl + 0.00793966 Ubiquinone-8 + 0.00180606 Peptidoglycan polymer (n subunits) + 0.00180606 glycerol teichoic acid (n=45), linked, unsubstituted + 0.00180606 glycerol teichoic acid (n=45), linked, D-ala substituted + 0.00180606 glycerol teichoic acid (n=45), linked, glucose substituted + 0.00858713 Diisoheptadecanoylphosphatidylethanolamine + 0.00858713 Dianteisoheptadecanoylphosphatidylethanolamine + 0.00858713 Diisoheptadecanoylphosphatidylglycerol + 0.00858713 Dianteisoheptadecanoylphosphatidylglycerol + 0.00180606 Stearoyllipoteichoic acid (n=24), linked, unsubstituted + 0.00180606 Isoheptadecanoyllipoteichoic acid (n=24), linked, unsubstituted + 0.00180606 Anteisoheptadecanoyllipoteichoic acid (n=24), linked, unsubstituted + 0.00180606 Stearoyllipoteichoic acid (n=24), linked, glucose substituted + 0.00180606 Isoheptadecanoyllipoteichoic acid (n=24), linked, glucose substituted + 0.00180606 Anteisoheptadecanoyllipoteichoic acid (n=24), linked, glucose substituted + 0.00180606 Stearoyllipoteichoic acid (n=24), linked, N-acetyl-D-glucosamine + 0.00180606 Isoheptadecanoyllipoteichoic acid (n=24), linked, N-acetyl-D-glucosamine + 0.00180606 Anteisoheptadecanoyllipoteichoic acid (n=24), linked, N-acetyl-D-glucosamine + 0.00180606 Stearoyllipoteichoic acid (n=24), linked, D-alanine substituted + 0.00180606 Isoheptadecanoyllipoteichoic acid (n=24), linked, D-alanine substituted + 0.00180606 Anteisoheptadecanoyllipoteichoic acid (n=24), linked, D-alanine substituted + 0.00858713 Stearoylcardiolipin (B. subtilis) + 0.00858713 Isoheptadecanoylcardiolipin (B. subtilis) + 0.00858713 Anteisoheptadecanoylcardiolipin (B. subtilis) + Protein biosynthesis + DNA replication + RNA transcription => 45.354 H2O + 41.257 ADP + 41.2491 Phosphate + 0.184903 PPi + 0.00793966 Dimethylbenzimidazole + 0.00793966 Cobinamide + Biomass + 0.00793966 apo-ACP + 0.00722423 Peptidoglycan polymer (n-1 subunits)